C5-Branched dibasic acid metabolism in Rhodotorula toruloides NP11
Subsystem of Rhodosporidium toruloides-GEM_v1.3.0 (SysBioChalmers/MESBcourse), a genome-scale metabolic model of Rhodotorula toruloides NP11. It holds 3 reactions and 3 genes.

1. 2-aceto-2-hydroxybutanoate synthase, EC 2.2.1.6
   2-oxobutanoate + H+ + pyruvate → (S)-2-acetyl-2-hydroxybutanoate + CO2  (mitochondrion)
   Genes: (RHTO_03988 and RHTO_03298) or RHTO_03298
   Note: Included by getModelFromHomology

2. 3-isopropylmalate dehydrogenase, EC 1.1.1.85
   (2R,3S)-3-isopropylmalate + NAD → (2S)-2-isopropyl-3-oxosuccinate + H+ + NADH  (cytoplasm)
   Genes: RHTO_07196
   Note: Included by getModelFromHomology

3. acetolactate synthase, EC 2.2.1.6
   H+ + 2 pyruvate → 2-acetyllactic acid + CO2  (mitochondrion)
   Genes: (RHTO_03988 and RHTO_03298) or RHTO_03298
   Note: Included by getModelFromHomology

Genes: RHTO_03988, RHTO_03298, RHTO_07196